One subsystem of Generated from BioCyc Pathway/Genome Database (djinnome/ypes214092cyc), a genome-scale metabolic model of an organism or community that the file does not name: 3 reactions and 2 genes.

1. D-Glucono-1,5-lactone lactonohydrolase, EC 3.1.1.17
   D-glucono-1,5-lactone + H2O → H+ + D-gluconate  (CCO-CYTOSOL)

2. D-glucose:ubiquinone oxidoreductase, EC 1.1.5.2
   a ubiquinone [CCO-CYTOSOL] + D-glucopyranose [CCO-OUT] → an ubiquinol [CCO-CYTOSOL] + D-glucono-1,5-lactone [CCO-OUT]

3. D-Glucose-1-phosphate phosphohydrolase, EC 3.1.3.10
   H2O + alpha-D-glucose 1-phosphate → phosphate + D-glucopyranose  (CCO-CYTOSOL)
   Genes: (YPO4093) or (YPO3829)

Subsystem: glucose and glucose-1-phosphate degradation